One subsystem of SRR22360825_bin.2 (ParkinsonLab/Chicken_microbiome), a genome-scale metabolic model of an organism or community that the file does not name: 4 reactions and 2 genes.

1. 1,2-Ethanediol:NAD+ oxidoreductase, EC 1.1.1.77
   NAD + 1,2-Ethanediol ⇌ H+ + NADH + Glycolaldehyde  (cytosol)
   Genes: k141_117097_522_1652 or k141_72776_1_1185

2. Propane-1,2-diol:NAD+ oxidoreductase, EC 1.1.1.77
   NAD + 1,2-Propanediol ⇌ H+ + NADH + L-Lactaldehyde  (cytosol)
   Genes: k141_117097_522_1652 or k141_72776_1_1185

3. (S)-Propane-1,2-diol:NAD+ oxidoreductase, EC 1.1.1.77
   NAD + (2S)-propane-1,2-diol ⇌ H+ + NADH + L-Lactaldehyde  (cytosol)
   Genes: k141_117097_522_1652 or k141_72776_1_1185

4. (R)-Propane-1,2-diol:NAD+ oxidoreductase, EC 1.1.1.77
   NAD + (R)-1,2-Propanediol ⇌ H+ + NADH + D-Lactaldehyde  (cytosol)
   Genes: k141_117097_522_1652 or k141_72776_1_1185

Genes: k141_117097_522_1652, k141_72776_1_1185

Subsystem: L-lactaldehyde degradation (anaerobic)